Organism: Caenorhabditis elegans
Category: Metabolite Pathway / Metabolic

## Summary
A triglyceride (TG, triacylglycerol, TAG, or triacylglyceride) is an ester derived from glycerol and three fatty acids. Triglycerides are the main constituents of body fat in humans and other animals, as well as vegetable fat (Wikipedia). De novo biosynthesis of triglycerides is also known as the phosphatidic acid pathway. All membrane-localized enzymes are coloured dark green in the image. First, dihydroxyacetone phosphate (or glycerone phosphate) from glycolysis is used by the cytoplasmic enzyme glycerol-3-phosphate dehydrogenase [NAD(+)] to synthesize sn-glycerol 3-phosphate. Second, the mitochondrial outer membrane enzyme glycerol-3-phosphate acyltransferase esterifies an acyl-group to the sn-1 position of sn-glycerol 3-phosphate to form 1-acyl-sn-glycerol 3-phosphate (lysophosphatidic acid or LPA). The next three steps are localized to the endoplasmic reticulum membrane. The enzyme 1-acyl-sn-glycerol-3-phosphate acyltransferase converts LPA into phosphatidic acid (1,2-diacyl-sn-glycerol 3-phosphate) by esterifying an acyl-group to the sn-2 position of the glycerol backbone. Next, phosphatidate phosphatase catalyzes the conversion of phosphatidic acid into diacylglycerol. Last, the enzyme diacylglycerol O-acyltransferase synthesizes triacylglycerol from diacylglycerol and a fatty acyl-CoA.

## Steps
1. NADH + Dihydroxyacetone phosphate + Hydrogen Ion => NAD + Glycerol 3-phosphate; enzyme: Glycerol-3-phosphate dehydrogenase [NAD(+)], cytoplasmic (gpdh-2)
2. Isoheptadecanoyl-CoA + Glycerol 3-phosphate => Coenzyme A + LPA(i-17:0/0:0); enzyme: Probable glycerol-3-phosphate acyltransferase, mitochondrial (acl-6)
3. Transport: LPA(i-17:0/0:0) [Mitochondrial Outer Membrane] => LPA(i-17:0/0:0) [Endoplasmic Reticulum Membrane]
4. LPA(i-17:0/0:0) + Meadoyl-CoA => Coenzyme A + PA(i-17:0/20:3(5Z,8Z,11Z)); enzyme: Putative 1-acyl-sn-glycerol-3-phosphate acyltransferase acl-1 (acl-1)
5. Water + PA(i-17:0/20:3(5Z,8Z,11Z)) => DG(i-17:0/20:3(5Z,8Z,11Z)/0:0) + Phosphate; enzyme: LiPIN (Mammalian lipodystrophy associated) homolog (lpin-1)
6. DG(i-17:0/20:3(5Z,8Z,11Z)/0:0) + Eicosatetraenoyl-CoA => Coenzyme A + TG(i-17:0/20:3(5Z,8Z,11Z)/20:4(8Z,11Z,14Z,17Z)); enzyme: O-acyltransferase (mboa-2)

## Linked pathways
Glycolysis via Dihydroxyacetone phosphate

## Proteins
Probable glycerol-3-phosphate dehydrogenase 2 (gpdh-2, P34517); O-acyltransferase (mboa-2, Q9NCE1); LiPIN (Mammalian lipodystrophy associated) homolog (lpin-1, Q9XXT5); Putative 1-acyl-sn-glycerol-3-phosphate acyltransferase acl-1 (acl-1, Q93841); Probable glycerol-3-phosphate acyltransferase, mitochondrial (acl-6, Q22949)

## Metabolites
Coenzyme A; DG(i-17:0/20:3(5Z,8Z,11Z)/0:0); Dihydroxyacetone phosphate; Eicosatetraenoyl-CoA; Glycerol 3-phosphate; Hydrogen Ion; Isoheptadecanoyl-CoA; LPA(i-17:0/0:0); Meadoyl-CoA; NAD; NADH; PA(i-17:0/20:3(5Z,8Z,11Z)); Phosphate; TG(i-17:0/20:3(5Z,8Z,11Z)/20:4(8Z,11Z,14Z,17Z)); Water

## References
PMID 8944226, PMID 28978773, PMID 26121959, PMID 7906398, PMID 9851916, PMID 11171173

Pathway: De Novo Triacylglycerol Biosynthesis TG(i-17:0/20:3(5Z,8Z,11Z)/20:4(8Z,11Z,14Z,17Z)) (SMP0086028, PW087047)